One subsystem of Path2Models BMID000000141793, a genome-scale metabolic model of Lactobacillus delbrueckii subsp. bulgaricus (strain ND02): 2 reactions and 2 genes.
The model assigns no subsystems; reactions are grouped by the KEGG pathway of their KEGG reaction, so a group may be only a fragment of its pathway. Arrows are two-way because the pipeline did not curate directions.

1. acetaldehyde:NAD+ oxidoreductase (CoA-acetylating), EC 1.2.1.10
   H(+) + NADH(2-) + acetyl-CoA(4-) <-> CoA + acetaldehyde + NAD(+)  (intracellular)
   Genes: LDBND_0837
   KEGG R00228

2. R03966, EC 5.3.2.-, 5.3.2.6
   (3E)-2-oxohex-3-enedioate <-> (3E)-2-oxohex-3-enedioate  (intracellular)
   Genes: LDBND_0034
   KEGG R03966

Subsystem: Dioxin degradation